One subsystem of AGORA2 Escherichia coli KTE20, a genome-scale metabolic model of Escherichia coli KTE20, version 2.01: 30 reactions and 51 genes.

- 2-(alpha-D-Mannosyl)-3-phosphoglycerate + H2O <-> H+ + 2(alpha-D-Mannosyl)-D-glycerate + phosphate in the cytosol. alpha-D-mannosyl-3-phosphoglycerate phosphohydrolase, encoded by WP_001522637.1.
- beta-D-Fructose 2-phosphate + H2O <-> D-Fructose + H+ + phosphate in the cytosol. D-Fructose 2-phosphate phosphatase, encoded by WP_001336489.1.
- ATP + D-Fructose -> ADP + D-Fructose 6-phosphate + H+ in the cytosol. Hexokinase (D-Fructose:ATP) (EC 2.7.1.1, 2.7.1.4), no gene assigned. KEGG R00867; MetaNetX MNXR100614.
- ADP + D-Fructose 6-phosphate <-> AMP + D-Fructose 1,6-bisphosphate + H+ in the cytosol. ADP:D-fructose-6-phosphate 1-phosphotransferase, encoded by WP_001521733.1 or WE7_RS11355 or WP_001521800.1.
- D-Mannitol 1-phosphate + NAD+ <-> D-Fructose 6-phosphate + H+ + NADH in the cytosol. mannitol-1-phosphate 5-dehydrogenase (EC 1.1.1.17), encoded by (WE7_RS12475 or WP_001521599.1 or WP_071528403.1) or (WE7_RS12475 or WP_071528403.1 or WP_001521599.1). MetaNetX MNXR83262.
- D-Mannose 6-phosphate <-> D-Fructose 6-phosphate in the cytosol. Mannose-6-Phosphate Isomerase (EC 5.3.1.8), encoded by WE7_RS20715 or WE7_RS01285 or WP_001520587.1. KEGG R01819; MetaNetX MNXR101382.
- NAD+ + D-Sorbitol 6-phosphate <-> D-Fructose 6-phosphate + H+ + NADH in the cytosol. sorbitol-6-phosphate dehydrogenase (EC 1.1.1.140), encoded by (WE7_RS09975 or WE7_RS17595 or WP_001195415.1) or (WE7_RS17595 or WP_001195415.1 or WE7_RS09975). MetaNetX MNXR84172.
- ATP + D-Fructose -> ADP + D-Fructose 1-phosphate + H+ in the cytosol. Ketohexokinase (EC 2.7.1.3), encoded by WE7_RS10225. Rhea 18148; KEGG R00866; MetaNetX MNXR100936.
- D-Fructose 1-phosphate <-> Dihydroxyacetone phosphate + D-Glyceraldehyde in the cytosol. D-Fructose 1-Phosphate D-Glyceraldehyde-3-Phosphate-Lyase (EC 4.1.2.13), encoded by WE7_RS16370. Rhea 30854; KEGG R02568; MetaNetX MNXR99460.
- L-Fuculose 1-phosphate <-> Dihydroxyacetone phosphate + (S)-lactaldehyde in the cytosol. L-fuculose 1-phosphate aldolase (EC 4.1.2.17), encoded by WE7_RS17070 or WE7_RS14825. MetaNetX MNXR82812.
- L-Rhamnulose 1-phosphate <-> Dihydroxyacetone phosphate + (S)-lactaldehyde in the cytosol. Rhamnulose-1-phosphate aldolase (EC 4.1.2.19), encoded by WE7_RS10605 or WP_001179732.1. MetaNetX MNXR84117.
- ATP + D-Glyceraldehyde -> ADP + Glyceraldehyde 3-phosphate + H+ in the cytosol. Triokinase (EC 2.7.1.28), encoded by WE7_RS22630. KEGG R01059; MetaNetX MNXR104940.
- D-glucose <-> D-Fructose in the cytosol. xylose isomerase (EC 5.3.1.5), encoded by (WE7_RS12645 or WP_001149573.1) or (WE7_RS09950 or WP_000789997.1). MetaNetX MNXR93649.
- ATP + Erythritol <-> ADP + D-Erythritol 4-phosphate in the cytosol. ATP:erythritol 4-phosphotransferase, encoded by WE7_RS10490 or WP_000136788.1.
- beta-D-fructofuranose 2,6-bisphosphate(4-) + H2O -> D-Fructose 6-phosphate + phosphate in the cytosol. Fructose-2, 6-Bisphosphate 2-Phosphatase (EC 3.1.3.46), encoded by WE7_RS10380 or WE7_RS22815. KEGG R02731; MetaNetX MNXR99466.
- L-fucose <-> L-fuculose in the cytosol. L-fucose isomerase (EC 5.3.1.25), encoded by WE7_RS17040 or WP_001521179.1. MetaNetX MNXR2192.
- ATP + L-fuculose -> ADP + L-Fuculose 1-phosphate + H+ in the cytosol. L-fuculokinase (EC 2.7.1.51), encoded by WP_001521180.1 or WE7_RS17035. MetaNetX MNXR2193.
- ATP + L-fucose -> ADP + L-Fucose 1-phosphate + H+ in the cytosol. Fucokinase (EC 2.7.1.52), encoded by WE7_RS20145 or WP_000091263.1. MetaNetX MNXR99595.
- ATP + D-Mannose -> ADP + H+ + D-Mannose 6-phosphate in the cytosol. Hexokinase (D-Mannose:ATP) (EC 2.7.1.1, 2.7.1.7), no gene assigned. Rhea 11031; KEGG R01326; MetaNetX MNXR95795.
- D-Mannose 1-phosphate <-> D-Mannose 6-phosphate in the cytosol. Phosphomannomutase (EC 5.4.2.8), encoded by WE7_RS20720. Rhea 11143; KEGG R01818; MetaNetX MNXR101729.
- GTP + H+ + D-Mannose 1-phosphate -> GDP-alpha-D-mannose(2-) + Diphosphate in the cytosol. mannose-1-phosphate guanylyltransferase (EC 2.7.7.13), encoded by WP_001520809.1 or WP_001520809.1. Rhea 15232; KEGG R00885; MetaNetX MNXR101375.
- GDP-alpha-D-mannose(2-) -> GDP-4-dehydro-6-deoxy-alpha-D-mannose(2-) + H2O in the cytosol. GDP-D-Mannose Dehydratase (EC 4.2.1.47), encoded by WE7_RS20695 or WP_000048190.1. Rhea 23823; KEGG R00888; MetaNetX MNXR100377.
- GDP-4-dehydro-6-deoxy-alpha-D-mannose(2-) + H+ + NADPH -> GDP-L-fucose(2-) + NADP+ in the cytosol. GDP-L-Fucose Synthase (EC 1.1.1.271), encoded by WE7_RS20700. Rhea 18888; KEGG R05692; MetaNetX MNXR100108.
- GDP + H+ + D-Mannose 1-phosphate -> GDP-alpha-D-mannose(2-) + phosphate in the cytosol. Mannose-1-Phosphate Guanylyltransferase (GDP) (EC 2.7.7.22), encoded by WE7_RS20715 or WE7_RS20715. Rhea 12908; KEGG R00883; MetaNetX MNXR101376.
- H2O + mannotriose (beta-1,4) <-> D-Galactose + Melibiose in the cytosol. Alpha-galactosidase (EC 3.2.1.22), encoded by WE7_RS09235. MetaNetX MNXR79744.
- H2O + D-Mannitol 1-phosphate -> D-Mannitol + phosphate in the cytosol. mannitol 1 phosphatase, encoded by WE7_RS05765. MetaNetX MNXR33003.
- L-Rhamnose <-> L-Rhamnulose in the cytosol. L-rhamnose isomerase (EC 5.3.1.14), encoded by (WE7_RS10600 or WP_001521815.1) or (WP_001521815.1 or WE7_RS10600). MetaNetX MNXR4630.
- ATP + L-Rhamnulose -> ADP + H+ + L-Rhamnulose 1-phosphate in the cytosol. rhamnulokinase (EC 2.7.1.5), encoded by WP_001521818.1 or WE7_RS10595. MetaNetX MNXR4631.
- H2O + NAD+ + Salicylaldehyde <-> 2 H+ + NADH + Salicylic acid, o-Hydroxybenzoic acid in the cytosol. salicylaldehyde:NAD+ oxidoreductase, encoded by WE7_RS13370 or WP_000799956.1 or WP_001289165.1.
- NADPH + L-Sorbose 1-phosphate <-> NADP+ + D-Sorbitol 6-phosphate in the cytosol. L-sorbose 1-phosphate reductase (EC 1.1.1.-), encoded by WP_000858557.1 or WE7_RS10000. MetaNetX MNXR59462.

Genes: WP_001521733.1, WE7_RS11355, WP_001521800.1, WP_001522637.1, WP_001336489.1, WE7_RS10490, WP_000136788.1, WE7_RS16370, WE7_RS10380, WE7_RS22815, WE7_RS17040, WP_001521179.1, WP_001521180.1, WE7_RS17035, WE7_RS17070, WE7_RS14825, WE7_RS20145, WP_000091263.1, WE7_RS20700, WE7_RS20695, WP_000048190.1, WE7_RS10225, WE7_RS12475, WP_001521599.1, WP_071528403.1, WP_001520809.1, WE7_RS20715, WE7_RS01285, WP_001520587.1, WE7_RS09235, WE7_RS05765, WE7_RS20720, WE7_RS10600, WP_001521815.1, WP_001521818.1, WE7_RS10595, WE7_RS10605, WP_001179732.1, WE7_RS09975, WE7_RS17595, WP_001195415.1, WE7_RS13370, WP_000799956.1, WP_001289165.1, WP_000858557.1, WE7_RS10000, WE7_RS22630, WE7_RS12645, WP_001149573.1, WE7_RS09950, WP_000789997.1

Subsystem: Fructose and mannose metabolism